One subsystem of SRR9206015.asm1 (Gibbons-Lab/2021_microbiome_course_data), a genome-scale metabolic model of an organism or community that the file does not name: 3 reactions and 3 genes.
The model file names no subsystems; reactions are grouped by the subsystem or pathway that their identifiers have in BiGG, VMH, KEGG or MetaCyc, so a group may be only a fragment of its pathway.

1. Myo Inositol 1 phosphate synthase, EC 5.5.1.4
   D-Glucose 6-phosphate -> 1D-myo-Inositol 1-phosphate  (cytosol)
   Genes: k141_282_35 or k141_308_140

2. 1D-myo-inositol-3-phosphate lyase (isomerizing), EC 5.5.1.4
   D-Glucose 6-phosphate <-> 1D-myo-Inositol 3-phosphate  (cytosol)
   Genes: k141_308_140

3. 1D-myo-Inositol 3-phosphate phosphohydrolase, EC 3.1.3.25
   H2O + 1D-myo-Inositol 3-phosphate -> Myo-Inositol + Phosphate  (cytosol)
   Genes: k141_2885_42

Subsystem: Inositol phosphate metabolism